SRR9220364.asm1 (Gibbons-Lab/2021_microbiome_course_data): Nucleotide Metabolism
Organism: an organism or community that the file does not name
16 reactions and 13 genes.
The model file names no subsystems; reactions are grouped by the subsystem or pathway that their identifiers have in BiGG, VMH, KEGG or MetaCyc, so a group may be only a fragment of its pathway.

- AMP + Inorganic triphosphate <-> ADP + Diphosphate in the cytosol. Adenylate kinase (Inorganic triphosphate) (EC 2.7.4.3), encoded by k141_24_97.
- AMP + Inorganic triphosphate <-> ADP + Diphosphate in the cytosol. Adenylate kinase (Inorganic triphosphate), encoded by k141_24_97.
- 5-amino-1-(5-phospho-D-ribosyl)imidazole + ATP + Bicarbonate -> 5-amino-1-(5-phospho-D-ribosyl)imidazole-4-carboxylate + ADP + H+ + Phosphate in the cytosol. NCAIR synthetase and NCAIR mutase, encoded by k141_9_51 and k141_9_52.
- L-Aspartate + Carbamoyl phosphate -> N-Carbamoyl-L-aspartate + H+ + Phosphate in the cytosol. Aspartate carbamoyltransferase, encoded by k141_9_331.
- ATP + Pyridoxamine -> ADP + Pyridoxamine 5'-phosphate + H+ in the cytosol. ATP pyridoxal 5'-phosphotransferase, encoded by k141_21_186.
- ATP + Ammonium + UTP -> ADP + CTP + 2 H+ + Phosphate in the cytosol. CTP synthase  NH3 (EC 6.3.4.2), encoded by k141_9_274.
- Cytidine + DGTP <-> CMP + DGDP + H+ in the cytosol. Cytidylate kinase (dCMP,dGTP), no gene assigned.
- (S)-Dihydroorotate + NAD+ -> H+ + NADH + Orotate in the cytosol. Dihydoorotic acid dehydrogenase NAD, encoded by k141_9_336.
- ATP + Deoxyribose -> 2-Deoxy-D-ribose 5-phosphate + ADP + H+ in the cytosol. Deoxyribokinase, encoded by k141_17_1.
- ATP + Deoxyuridine -> ADP + DUMP + H+ in the cytosol. Deoxyuridine kinase (ATP:Deoxyuridine), no gene assigned.
- ATP + L-Glutamate + TRNA (Glu) -> AMP + L-Glutamyl-tRNA(Glu) + Diphosphate in the cytosol. Glutamyl-tRNA synthetase, encoded by k141_24_268.
- 5-Methylcytosine + H2O + H+ -> Ammonium + Thymine in the cytosol. 5-Methylcytosine aminohydrolase (EC 3.5.4.1), encoded by k141_16_11 or k141_9_119.
- DTTP + NAD+ <-> DTDP + NADP+ + H+ in the cytosol. NAD kinase dTTP, encoded by k141_9_499.
- Adenosine + Phosphate <-> Adenine + Alpha-D-Ribose 1-phosphate in the cytosol. Purine-nucleoside phosphorylase (Adenosine), no gene assigned.
- Inosine + Phosphate <-> Hypoxanthine + Alpha-D-Ribose 1-phosphate in the cytosol. Purine-nucleoside phosphorylase (Inosine), no gene assigned.
- Cytidine + ITP -> CMP + IDP + H+ in the cytosol. ITP cytidine 5'-phosphotransferase, encoded by k141_9_435.